A KEGG organism pathway
Organism: Agarivorans sp. QJM3NY_29 (Prokaryotes > Bacteria > other Gammaproteobacteria > Agarivorans)
Projected from a reference pathway through KEGG orthologs, so not all of it need apply to this organism.
Only part of this genome's gene assignments is listed here.

[Reactions]
* Urea => CO2. Urea + H2O <=> CO2 + 2 Ammonia (R00131, EC 3.5.1.5). Catalysed by urease subunit gamma: ureA (ACRRS0_08655).
* Urea => HCO3-. Urea + 2 H2O <=> HCO3- + 2 Ammonia (R13420, EC 3.5.1.5). Catalysed by urease subunit gamma: ureA.

This pathway is Atrazine degradation - Agarivorans sp. QJM3NY_29.
KEGG pathway agaq00791
Class: Metabolism > Xenobiotics biodegradation and metabolism
